Lysine biosynthesis in Erysipelothrix rhusiopathiae ATCC 19414
Subsystem of Erysipelothrix_0 (cgj-tang/MAMBO_MCMC_run), a genome-scale metabolic model of Erysipelothrix rhusiopathiae ATCC 19414. It holds 4 reactions and 2 genes.
The model file names no subsystems; reactions are grouped by the subsystem or pathway that their identifiers have in BiGG, VMH, KEGG or MetaCyc, so a group may be only a fragment of its pathway.

reaction | equation | compartment | EC | gene rule | PMID
rxn03012 | L-2-Amino-6-oxopimelate → H2O + H+ + tetrahydrodipicolinate | cytosol_0 | 3.5.99.- | unknown gene | -
meso 2 6 diaminoheptanedioate carboxy lyase L lysine forming | H+ + meso-2,6-Diaminopimelate → CO2 + L-Lysine | cytosol_0 | 4.1.1.20 | (fig|525280.3.peg.325) or (fig|525280.3.peg.1466) | -
UDP N acetylmuramoyl L alanyl D glutamate L meso 2 6 diaminoheptanedioate gamma ligase ADP forming | ATP + meso-2,6-Diaminopimelate + UDP-N-acetylmuramoyl-L-alanyl-D-glutamate → ADP + Phosphate + H+ + UDP-N-acetylmuramoyl-L-alanyl-D-gamma-glutamyl-meso-2-6-diaminopimelate | cytosol_0 | 6.3.2.13 | unknown gene | -
UDP N acetylmuramoyl L alanyl D glutamyl meso 2 6 diaminoheptanedioate D alanyl D alanine ligaseADP forming | ATP + Ala-Ala + UDP-N-acetylmuramoyl-L-alanyl-D-gamma-glutamyl-meso-2-6-diaminopimelate → ADP + Phosphate + H+ + UDP-N-acetylmuramoyl-L-alanyl-D-glutamyl-6-carboxy-L-lysyl-D-alanyl- D-alanine | cytosol_0 | 6.3.2.10, 6.3.2.15 | unknown gene | -